Pathway: Lysine biosynthesis - Picosynechococcus sp. PCC 73109
KEGG pathway syv00300
Organism: Picosynechococcus sp. PCC 73109 (Prokaryotes > Bacteria > Cyanobacteriota > Picosynechococcus)
Projected from a reference pathway through KEGG orthologs, so not all of it need apply to this organism.
Class: Metabolism > Amino acid metabolism

Lysine biosynthesis, DAP aminotransferase pathway, aspartate => lysine (module M00527, complete in this genome)
1) L-Aspartate => 4-Phospho-L-aspartate. ATP + L-Aspartate <=> ADP + 4-Phospho-L-aspartate (R00480, EC 2.7.2.4). Catalysed by aspartate kinase: AWQ23_06510.
2) 4-Phospho-L-aspartate => L-Aspartate 4-semialdehyde. L-Aspartate 4-semialdehyde + Orthophosphate + NADP+ <=> 4-Phospho-L-aspartate + NADPH + H+ (R02291, EC 1.2.1.11). Catalysed by aspartate-semialdehyde dehydrogenase: AWQ23_06550.
3) L-Aspartate 4-semialdehyde => (2S,4S)-4-Hydroxy-2,3,4,5-tetrahydrodipicolinate. L-Aspartate 4-semialdehyde + Pyruvate <=> (2S,4S)-4-Hydroxy-2,3,4,5-tetrahydrodipicolinate + H2O (R10147, EC 4.3.3.7). Catalysed by 4-hydroxy-tetrahydrodipicolinate synthase: AWQ23_06545.
4) (2S,4S)-4-Hydroxy-2,3,4,5-tetrahydrodipicolinate => 2,3,4,5-Tetrahydrodipicolinate. 2,3,4,5-Tetrahydrodipicolinate + NAD+ + H2O <=> (2S,4S)-4-Hydroxy-2,3,4,5-tetrahydrodipicolinate + NADH + H+ (R04198, EC 1.17.1.8). Catalysed by 4-hydroxy-tetrahydrodipicolinate reductase: AWQ23_04565. Alternatively: 2,3,4,5-Tetrahydrodipicolinate + NADP+ + H2O <=> (2S,4S)-4-Hydroxy-2,3,4,5-tetrahydrodipicolinate + NADPH + H+ (R04199, EC 1.17.1.8). Catalysed by 4-hydroxy-tetrahydrodipicolinate reductase: AWQ23_04565.
5) 2,3,4,5-Tetrahydrodipicolinate <=> LL-2,6-Diaminoheptanedioate. LL-2,6-Diaminoheptanedioate + 2-Oxoglutarate <=> 2,3,4,5-Tetrahydrodipicolinate + L-Glutamate + H2O (R07613, EC 2.6.1.83). Catalysed by LL-diaminopimelate aminotransferase: AWQ23_10940, AWQ23_06170.
6) LL-2,6-Diaminoheptanedioate <=> meso-2,6-Diaminoheptanedioate (R02735, EC 5.1.1.7). Catalysed by diaminopimelate epimerase: AWQ23_08410.
7) meso-2,6-Diaminoheptanedioate => L-Lysine. meso-2,6-Diaminoheptanedioate <=> L-Lysine + CO2 (R00451, EC 4.1.1.20). Catalysed by diaminopimelate decarboxylase: AWQ23_00630.

Further reactions
N-Succinyl-2-L-amino-6-oxoheptanedioate <=> N-Succinyl-LL-2,6-diaminoheptanedioate. N-Succinyl-LL-2,6-diaminoheptanedioate + 2-Oxoglutarate <=> N-Succinyl-2-L-amino-6-oxoheptanedioate + L-Glutamate (R04475, EC 2.6.1.17). Catalysed by acetylornithine/N-succinyldiaminopimelate aminotransferase: AWQ23_01780.
meso-2,6-Diaminoheptanedioate => UDP-N-acetylmuramoyl-L-alanyl-gamma-D-glutamyl-meso-2,6-diaminopimelate. ATP + UDP-N-acetylmuramoyl-L-alanyl-D-glutamate + meso-2,6-Diaminoheptanedioate <=> ADP + Orthophosphate + UDP-N-acetylmuramoyl-L-alanyl-gamma-D-glutamyl-meso-2,6-diaminopimelate (R02788, EC 6.3.2.13). Catalysed by UDP-N-acetylmuramoyl-L-alanyl-D-glutamate--2,6-diaminopimelate ligase: AWQ23_00745.
UDP-N-acetylmuramoyl-L-alanyl-gamma-D-glutamyl-meso-2,6-diaminopimelate => UDP-N-acetylmuramoyl-L-alanyl-D-glutamyl-6-carboxy-L-lysyl-D-alanyl-D-alanine. ATP + UDP-N-acetylmuramoyl-L-alanyl-gamma-D-glutamyl-meso-2,6-diaminopimelate + D-Alanyl-D-alanine <=> ADP + Orthophosphate + UDP-N-acetylmuramoyl-L-alanyl-D-glutamyl-6-carboxy-L-lysyl-D-alanyl-D-alanine (R04617, EC 6.3.2.10). Catalysed by UDP-N-acetylmuramoyl-tripeptide--D-alanyl-D-alanine ligase: AWQ23_13410.
L-Homoserine <=> L-Aspartate 4-semialdehyde. L-Homoserine + NAD+ <=> L-Aspartate 4-semialdehyde + NADH + H+ (R01773, EC 1.1.1.3). Catalysed by homoserine dehydrogenase: AWQ23_10665.
L-Homoserine <=> L-Aspartate 4-semialdehyde. L-Homoserine + NADP+ <=> L-Aspartate 4-semialdehyde + NADPH + H+ (R01775, EC 1.1.1.3). Catalysed by homoserine dehydrogenase: AWQ23_10665.

Compounds on the reference map, across all species
Acetyl-CoA; 2-Oxoglutarate; L-Lysine; L-Aspartate; L-Homoserine; 2-Oxoadipate; L-Aspartate 4-semialdehyde; N6-(L-1,3-Dicarboxypropyl)-L-lysine; LL-2,6-Diaminoheptanedioate; meso-2,6-Diaminoheptanedioate; L-2-Aminoadipate; (R)-2-Hydroxybutane-1,2,4-tricarboxylate; 4-Phospho-L-aspartate; L-2-Amino-6-oxoheptanedioate; 2,3,4,5-Tetrahydrodipicolinate; (Z)-But-1-ene-1,2,4-tricarboxylate; L-2-Aminoadipate 6-semialdehyde; N6-Acetyl-LL-2,6-diaminoheptanedioate; N-Succinyl-LL-2,6-diaminoheptanedioate; N-Succinyl-2-L-amino-6-oxoheptanedioate; UDP-N-acetylmuramoyl-L-alanyl-gamma-D-glutamyl-meso-2,6-diaminopimelate; UDP-N-acetylmuramoyl-L-alanyl-D-glutamyl-6-carboxy-L-lysyl-D-alanyl-D-alanine; alpha-Aminoadipoyl-S-acyl enzyme; N-Acetyl-L-2-amino-6-oxopimelate; L-2-Aminoadipate adenylate; Homoisocitrate; L-Pyrrolysine; LysW-gamma-L-alpha-aminoadipate; LysW-gamma-L-alpha-aminoadipyl 6-phosphate; LysW-gamma-L-alpha-aminoadipate 6-semialdehyde; LysW-gamma-L-lysine; (2S,4S)-4-Hydroxy-2,3,4,5-tetrahydrodipicolinate; (2R,3R)-3-Methylornithine; (2R,3R)-3-Methylornithinyl-N6-lysine; (2R,3R)-3-Methylglutamyl-5-semialdehyde-N6-lysine

Modules complete in this genome
Lysine biosynthesis, DAP aminotransferase pathway, aspartate => lysine (M00527)

Related pathways
Glycolysis / Gluconeogenesis; Citrate cycle (TCA cycle); Alanine, aspartate and glutamate metabolism; Glycine, serine and threonine metabolism; Lysine degradation; Peptidoglycan biosynthesis; Pyruvate metabolism
